Pathway: Biosynthesis of nucleotide sugars - Cupriavidus sp. P-10
KEGG pathway cupp01250
Organism: Cupriavidus sp. P-10 (Prokaryotes > Bacteria > Betaproteobacteria > Cupriavidus)
The steps and any description are KEGG's general ones. This genome's genes are matched to them by orthology.
Only part of this genome's gene assignments is listed here.
Class: Pathway map

UDP-MurNAc biosynthesis, Fru-6P => UDP-MurNAc (module M00995, complete in this genome)
Step 1: D-Fructose 6-phosphate => D-Glucosamine 6-phosphate. L-Glutamine + D-Fructose 6-phosphate <=> L-Glutamate + D-Glucosamine 6-phosphate (R00768, EC 2.6.1.16). Catalysed by glutamine---fructose-6-phosphate transaminase (isomerizing): glmS (CTP10_R02030).
Step 2: D-Glucosamine 6-phosphate => alpha-D-Glucosamine 1-phosphate. alpha-D-Glucosamine 1-phosphate <=> D-Glucosamine 6-phosphate (R02060, EC 5.4.2.10). Catalysed by phosphoglucosamine mutase: glmM (CTP10_R21520).
Step 3: alpha-D-Glucosamine 1-phosphate => N-Acetyl-alpha-D-glucosamine 1-phosphate. Acetyl-CoA + alpha-D-Glucosamine 1-phosphate <=> CoA + N-Acetyl-alpha-D-glucosamine 1-phosphate (R05332, EC 2.3.1.157). Catalysed by bifunctional UDP-N-acetylglucosamine pyrophosphorylase / glucosamine-1-phosphate N-acetyltransferase: glmU (CTP10_R02020).
Step 4: N-Acetyl-alpha-D-glucosamine 1-phosphate => UDP-N-acetyl-alpha-D-glucosamine. UTP + N-Acetyl-alpha-D-glucosamine 1-phosphate <=> Diphosphate + UDP-N-acetyl-alpha-D-glucosamine (R00416, EC 2.7.7.23). Catalysed by bifunctional UDP-N-acetylglucosamine pyrophosphorylase / glucosamine-1-phosphate N-acetyltransferase: glmU.
Step 5: UDP-N-acetyl-alpha-D-glucosamine => UDP-N-acetyl-3-(1-carboxyvinyl)-D-glucosamine. Reaction R00660.
Step 6: UDP-N-acetyl-3-(1-carboxyvinyl)-D-glucosamine => UDP-N-acetylmuramate. UDP-N-acetylmuramate + NAD+ <=> UDP-N-acetyl-3-(1-carboxyvinyl)-D-glucosamine + NADH + H+ (R03191, EC 1.3.1.98). Catalysed by UDP-N-acetylmuramate dehydrogenase: murB (CTP10_R27210). Alternatively: UDP-N-acetylmuramate + NADP+ <=> UDP-N-acetyl-3-(1-carboxyvinyl)-D-glucosamine + NADPH + H+ (R03192, EC 1.3.1.98). Catalysed by UDP-N-acetylmuramate dehydrogenase: murB.

ADP-LDmanHep biosynthesis, sedoheptulose-7P => ADP-LDmanHep (module M00064, complete in this genome)
Step 1: Sedoheptulose 7-phosphate => D-glycero-beta-D-manno-Heptose 7-phosphate. Reaction R05645.
Step 2: D-glycero-beta-D-manno-Heptose 7-phosphate => D-glycero-beta-D-manno-Heptose 1,7-bisphosphate. ATP + D-glycero-beta-D-manno-Heptose 7-phosphate <=> ADP + D-glycero-beta-D-manno-Heptose 1,7-bisphosphate (R05646, EC 2.7.1.167). Catalysed by D-glycero-beta-D-manno-heptose-7-phosphate kinase: rfaE1 (CTP10_R07550).
Step 3: D-glycero-beta-D-manno-Heptose 1,7-bisphosphate => D-glycero-beta-D-manno-Heptose 1-phosphate. D-glycero-beta-D-manno-Heptose 1,7-bisphosphate + H2O <=> D-glycero-beta-D-manno-Heptose 1-phosphate + Orthophosphate (R05647, EC 3.1.3.82). Catalysed by D-glycero-D-manno-heptose 1,7-bisphosphate phosphatase: gmhB (CTP10_R04700).
Step 4: D-glycero-beta-D-manno-Heptose 1-phosphate => ADP-D-glycero-beta-D-manno-heptose. ATP + D-glycero-beta-D-manno-Heptose 1-phosphate <=> Diphosphate + ADP-D-glycero-beta-D-manno-heptose (R05644, EC 2.7.7.70). Catalysed by D-glycero-beta-D-manno-heptose 1-phosphate adenylyltransferase: rfaE2 (CTP10_R00830).
Step 5: ADP-D-glycero-beta-D-manno-heptose <=> ADP-L-glycero-beta-D-manno-heptose (R05176, EC 5.1.3.20). Catalysed by ADP-L-glycero-D-manno-heptose 6-epimerase: rfaD (CTP10_R07560).

dTDP-L-Rha biosynthesis, Glc-1P => dTDP-L-Rha (module M00793, complete in this genome)
Step 1: D-Glucose 1-phosphate => dTDP-glucose. dTTP + D-Glucose 1-phosphate <=> Diphosphate + dTDP-glucose (R02328, EC 2.7.7.24). Catalysed by glucose-1-phosphate thymidylyltransferase: rfbA (CTP10_R25720).
Step 2: dTDP-glucose => dTDP-4-oxo-6-deoxy-D-glucose. dTDP-glucose <=> dTDP-4-oxo-6-deoxy-D-glucose + H2O (R06513, EC 4.2.1.46). Catalysed by dTDP-glucose 4,6-dehydratase: rfbB (CTP10_R25740).
Step 3: dTDP-4-oxo-6-deoxy-D-glucose <=> dTDP-4-dehydro-beta-L-rhamnose (R06514, EC 5.1.3.13). Catalysed by dTDP-4-dehydrorhamnose 3,5-epimerase: rfbC (CTP10_R25710).
Step 4: dTDP-4-dehydro-beta-L-rhamnose => dTDP-L-rhamnose. dTDP-L-rhamnose + NADP+ <=> dTDP-4-dehydro-beta-L-rhamnose + NADPH + H+ (R02777, EC 1.1.1.133). Catalysed by dTDP-4-dehydrorhamnose reductase: rfbD (CTP10_R25730).

CMP-KDO biosynthesis, ribulose-5P => CMP-KDO (module M00063, complete in this genome)
Step 1: D-Ribulose 5-phosphate => D-Arabinose 5-phosphate. Reaction R01530.
Step 2: D-Arabinose 5-phosphate => 3-Deoxy-D-manno-octulosonate 8-phosphate. 3-Deoxy-D-manno-octulosonate 8-phosphate + Orthophosphate <=> Phosphoenolpyruvate + D-Arabinose 5-phosphate + H2O (R03254, EC 2.5.1.55). Catalysed by 2-dehydro-3-deoxyphosphooctonate aldolase (KDO 8-P synthase): kdsA (CTP10_R10620), kdsA (CTP10_R45070).
Step 3: 3-Deoxy-D-manno-octulosonate 8-phosphate => 3-Deoxy-D-manno-octulosonate. 3-Deoxy-D-manno-octulosonate 8-phosphate + H2O <=> 3-Deoxy-D-manno-octulosonate + Orthophosphate (R03350, EC 3.1.3.45). Catalysed by 3-deoxy-D-manno-octulosonate 8-phosphate phosphatase (KDO 8-P phosphatase): kdsB (CTP10_R45080).
Step 4: 3-Deoxy-D-manno-octulosonate => CMP-3-deoxy-D-manno-octulosonate. CTP + 3-Deoxy-D-manno-octulosonate <=> Diphosphate + CMP-3-deoxy-D-manno-octulosonate (R03351, EC 2.7.7.38). Catalysed by 3-deoxy-manno-octulosonate cytidylyltransferase (CMP-KDO synthetase): kdsB (CTP10_R05670), kdsB.

UDP-Glc biosynthesis, Glc => UDP-Glc (module M00549, complete in this genome)
Step 1: alpha-D-Glucose => alpha-D-Glucose 6-phosphate. ATP + alpha-D-Glucose <=> ADP + alpha-D-Glucose 6-phosphate (R01786, EC 2.7.1.2). Catalysed by glucokinase: glk (CTP10_R60140).
Step 2: alpha-D-Glucose 6-phosphate => D-Glucose 1-phosphate. Reaction R00959.
Step 3: D-Glucose 1-phosphate => UDP-glucose. UTP + D-Glucose 1-phosphate <=> Diphosphate + UDP-glucose (R00289, EC 2.7.7.9). Catalysed by UTP--glucose-1-phosphate uridylyltransferase: galU (CTP10_R24180), galU (CTP10_R30160), galU (CTP10_R74720).

GDP-Man biosynthesis, Fru-6P => GDP-Man (module M01000, complete in this genome)
Step 1: D-Fructose 6-phosphate <=> D-Mannose 6-phosphate. D-Mannose 6-phosphate <=> D-Fructose 6-phosphate (R00772, EC 5.3.1.8). Catalysed by mannose-1-phosphate guanylyltransferase / mannose-6-phosphate isomerase: CTP10_R45020.
Step 2: D-Mannose 6-phosphate => D-Mannose 1-phosphate. Reaction R01818.
Step 3: D-Mannose 1-phosphate => GDP-mannose. GTP + D-Mannose 1-phosphate <=> Diphosphate + GDP-mannose (R00885, EC 2.7.7.13). Catalysed by mannose-1-phosphate guanylyltransferase / mannose-6-phosphate isomerase: CTP10_R45020.

UDP-GalNAcA biosynthesis, UDP-GlcNAc => UDP-GalNAcA (module M01036, partly present)
Step 1: UDP-N-acetyl-alpha-D-glucosamine => UDP-N-acetyl-2-amino-2-deoxy-D-glucuronate. UDP-N-acetyl-alpha-D-glucosamine + 2 NAD+ + H2O <=> UDP-N-acetyl-2-amino-2-deoxy-D-glucuronate + 2 NADH + 2 H+ (R00421, EC 1.1.1.136). Catalysed by UDP-N-acetyl-D-glucosamine/UDP-N-acetyl-D-galactosamine dehydrogenase: tviB (CTP10_R34640).
Step 2: UDP-N-acetyl-2-amino-2-deoxy-D-glucuronate <=> UDP-N-acetyl-D-galactosaminuronic acid. Reaction R08706.
Step 3: From the substrate of step 1: UDP-N-acetyl-alpha-D-glucosamine <=> UDP-N-acetyl-D-galactosamine. Reaction R00418.
Step 4: UDP-N-acetyl-D-galactosamine => UDP-N-acetyl-D-galactosaminuronic acid. UDP-N-acetyl-D-galactosamine + 2 NAD+ + H2O <=> UDP-N-acetyl-D-galactosaminuronic acid + 2 NADH + 2 H+ (R06894, EC 1.1.1.-). Catalysed by UDP-N-acetyl-D-glucosamine/UDP-N-acetyl-D-galactosamine dehydrogenase: tviB.

Further reactions
- GDP-mannose => GDP-4-dehydro-6-deoxy-D-mannose. GDP-mannose <=> GDP-4-dehydro-6-deoxy-D-mannose + H2O (R00888, EC 4.2.1.47). Catalysed by GDPmannose 4,6-dehydratase: gmd (CTP10_R30040).
- D-glycero-alpha-D-manno-Heptose 1,7-bisphosphate => D-glycero-alpha-D-manno-Heptose 1-phosphate. D-glycero-alpha-D-manno-Heptose 1,7-bisphosphate + H2O <=> D-glycero-alpha-D-manno-Heptose 1-phosphate + Orthophosphate (R09771, EC 3.1.3.83). Catalysed by D-glycero-D-manno-heptose 1,7-bisphosphate phosphatase: gmhB.
- N-Acetylmuramic acid 6-phosphate => N-Acetylmuramate. N-Acetylmuramic acid 6-phosphate + H2O <=> N-Acetylmuramate + Orthophosphate (R11785, EC 3.1.3.105). Catalysed by N-acetyl-D-muramate 6-phosphate phosphatase: gph (CTP10_R07380).
- UDP-N-acetyl-alpha-D-glucosamine <=> UDP-N-acetyl-D-mannosamine (R00420, EC 5.1.3.14). Catalysed by UDP-N-acetylglucosamine 2-epimerase (non-hydrolysing): wecB (CTP10_R62100), wecB (CTP10_R64740).
- UDP-glucose <=> UDP-alpha-D-galactose (R00291, EC 5.1.3.2). Catalysed by UDP-glucose 4-epimerase: galE (CTP10_R36460).
- alpha-D-Glucose 6-phosphate <=> D-Fructose 6-phosphate (R13199, EC 5.3.1.9). Catalysed by glucose-6-phosphate isomerase: pgi (CTP10_R13120), pgi (CTP10_R50120).

Modules complete in this genome
- CMP-KDO biosynthesis, ribulose-5P => CMP-KDO (M00063)
- ADP-LDmanHep biosynthesis, sedoheptulose-7P => ADP-LDmanHep (M00064)
- UDP-Glc biosynthesis, Glc => UDP-Glc (M00549)
- dTDP-L-Rha biosynthesis, Glc-1P => dTDP-L-Rha (M00793)
- UDP-GlcNAc biosynthesis, prokaryotes, Fru-6P => UDP-GlcNAc (M00909)
- UDP-MurNAc biosynthesis, Fru-6P => UDP-MurNAc (M00995)
- UDP-MurNAc biosynthesis, anhMurNAc => UDP-MurNAc (M00996)
- GDP-Man biosynthesis, Fru-6P => GDP-Man (M01000)
